One subsystem of AGORA2 Lactococcus garvieae 21881, a genome-scale metabolic model of Lactococcus garvieae 21881, version 2.01: 12 reactions and 14 genes.
Reactions are grouped by the subsystem they have in other AGORA2 strains.

- D-Erythrose 4-phosphate + H2O + Phosphoenolpyruvate => 2-Dehydro-3-deoxy-D-arabino-heptonate 7-phosphate + phosphate in the cytoplasm. 3-deoxy-D-arabino-heptulosonate 7-phosphate synthetase (EC 4.1.2.15), encoded by unknown genes and LG21881_RS0104360. MetaNetX MNXR1486.
- 2-Dehydro-3-deoxy-D-arabino-heptonate 7-phosphate => 3-Dehydroquinate + phosphate in the cytoplasm. 3-dehydroquinate synthase (EC 4.2.3.4), encoded by LG21881_RS0105575 or WP_019292068.1. MetaNetX MNXR1594.
- 3-Dehydroquinate => 3-Dehydroshikimate + H2O in the cytoplasm. 3-dehydroquinate dehydratase, irreversible (EC 4.2.1.10), encoded by LG21881_RS0104810. MetaNetX MNXR55233.
- 3-Dehydroshikimate + H+ + NADPH <=> NADP+ + Shikimate in the cytoplasm. shikimate dehydrogenase (EC 1.1.1.25), encoded by LG21881_RS0105580 or WP_019292069.1. MetaNetX MNXR55917.
- ATP + Shikimate => ADP + H+ + Shikimate 5-phosphate in the cytoplasm. shikimate kinase (EC 2.7.1.71), encoded by 998087.5.1014_1.peg. MetaNetX MNXR4842.
- Phosphoenolpyruvate + Shikimate 5-phosphate <=> 5-O-(1-Carboxyvinyl)-3-phosphoshikimate + phosphate in the cytoplasm. 3-phosphoshikimate 1-carboxyvinyltransferase (EC 2.5.1.19), encoded by 998087.5.1015.peg. MetaNetX MNXR4464.
- 5-O-(1-Carboxyvinyl)-3-phosphoshikimate => chorismate + phosphate in the cytoplasm. chorismate synthase (EC 4.2.3.5), encoded by 998087.5.1023_9.peg. MetaNetX MNXR1160.
- chorismate => Prephenate in the cytoplasm. chorismate mutase (EC 5.4.99.5), encoded by 998087.5.843_10.peg. MetaNetX MNXR1159.
- L-Arogenate + Oxaloacetate <=> L-aspartate + Prephenate in the cytoplasm. L-arogenate:2-oxoglutarate aminotransferase (EC 2.6.1.57), encoded by 998087.5.1819_21.peg or 998087.5.2036_18.peg or 998087.5.363_21.peg. MetaNetX MNXR8691.
- trans-4-coumarate + H+ <=> 4-Vinylphenol + CO2 in the cytoplasm. phenylacrylic acid decarboxylase, encoded by WP_019292501.1.
- 2-Oxoglutarate + L-phenylalanine <=> L-glutamate + keto-phenylpyruvate in the cytoplasm. Phenylalanine Transaminase (EC 2.6.1.1, 2.6.1.42, 2.6.1.5, 2.6.1.57, 2.6.1.58, 2.6.1.9), encoded by 998087.5.1819_21.peg or 998087.5.2036_18.peg or 998087.5.363_21.peg. Rhea 25155; KEGG R00694; MetaNetX MNXR102631.
- H+ + keto-phenylpyruvate => CO2 + phenylacetaldehyde in the cytoplasm. Phenylpyruvate decarboxylase, encoded by WP_019292501.1.

Subsystem: Phenylalanine metabolism